One subsystem of AGORA2 Helicobacter pylori GAMchJs124i, a genome-scale metabolic model of Helicobacter pylori GAMchJs124i, version 2.01: 8 reactions and 8 genes.
Reactions are grouped by the subsystem they have in other AGORA2 strains.

reaction | equation | compartment | EC | gene rule | PMID
Ferrochelatase, Cytosol | Fe2+ + Protoporphyrin -> 2 H+ + Protoheme | cytoplasm | - | HMPREF1434_RS08235 | -
glutamate-1-semialdehyde aminotransferase | L-Glutamate 1-semialdehyde <-> 5-Amino-4-oxopentanoate | cytoplasm | 5.4.3.8 | HMPREF1434_RS05210 | -
Porphobilinogen Synthase | 2 5-Amino-4-oxopentanoate -> 2 H2O + H+ + Porphobilinogen | cytoplasm | 4.2.1.24 | HMPREF1434_RS08900 | -
Hydroxymethylbilane Synthase | H2O + 4 Porphobilinogen -> Hydroxymethylbilane + 4 Ammonium | cytoplasm | 2.5.1.61, 4.3.1.8 | HMPREF1434_RS05560 | -
Uroporphyrinogen-Iii Synthase | Hydroxymethylbilane -> H2O + Uroporphyrinogen III | cytoplasm | 4.2.1.75 | HMPREF1434_RS06500 or WP_001977550.1 | -
Uroporphyrinogen Decarboxylase (Uroporphyrinogen Iii) | 4 H+ + Uroporphyrinogen III -> 4 CO2 + Coproporphyrinogen III | cytoplasm | 4.1.1.37 | HMPREF1434_RS04005 | -
Coproporphyrinogen Oxidase (O2 Required) | Coproporphyrinogen III + 2 H+ + O2 -> 2 CO2 + 2 H2O + Protoporphyrinogen IX | cytoplasm | 1.3.3.3 | HMPREF1434_RS06490 | -
uroporphyrinogen decarboxylase (uroporphyrinogen I) | UroporphyrinogenI + 4 H+ -> 4 CO2 + Coproporphyrinogen I | cytoplasm | 4.1.1.37 | HMPREF1434_RS04005 | -

Genes: HMPREF1434_RS06490, HMPREF1434_RS08235, HMPREF1434_RS05210, HMPREF1434_RS05560, HMPREF1434_RS08900, HMPREF1434_RS06500, WP_001977550.1, HMPREF1434_RS04005

Subsystem: Heme synthesis